Valine, leucine and isoleucine biosynthesis in Gluconobacter oxydans 621H
Subsystem of Gluconobacter oxydans 621H (ModelSEED/ProjectNotebooks), a genome-scale metabolic model of Gluconobacter oxydans 621H. It holds 10 reactions and 7 genes.
The model file names no subsystems; reactions are grouped by the subsystem or pathway that their identifiers have in BiGG, VMH, KEGG or MetaCyc, so a group may be only a fragment of its pathway.

reaction | equation | compartment | EC | gene rule | PMID
L-Valine:pyruvate aminotransferase | Pyruvate + L-Valine <-> 3-Methyl-2-oxobutanoate + L-Alanine | cytosol | 2.6.1.66 | GAP | -
3-Carboxy-3-hydroxy-4-methylpentanoate 3-methyl-2-oxobutanoate-lyase | Acetyl-CoA + H2O + 3-Methyl-2-oxobutanoate -> CoA + 2-Isopropylmalate + H+ | cytosol | 2.3.3.13, 4.1.3.12 | peg_1673 | -
2-Isopropylmalate hydro-lyase | 2-Isopropylmalate <-> 2-Isopropylmaleate + H2O | cytosol | 4.2.1.33 | peg_183 and peg_184 | -
3-Isopropylmalate hydro-lyase | 3-Isopropylmalate <-> 2-Isopropylmaleate + H2O | cytosol | 4.2.1.33 | peg_183 and peg_184 | -
(R)-2,3-Dihydroxy-3-methylpentanoate:NADP+ oxidoreductase | NADP + 2,3-Dihydroxy-3-methylvalerate <-> (R)-3-Hydroxy-3-methyl-2-oxopentanoate + NADPH + H+ | cytosol | 1.1.1.86 | peg_1059 | -
(S)-2-Aceto-2-hydroxybutanoate:NADP+ oxidoreductase (isomerizing) | 2-Aceto-2-hydroxybutanoate <-> (R)-3-Hydroxy-3-methyl-2-oxopentanoate | cytosol | 1.1.1.86, 5.4.99.3 | peg_1059 | -
(R)-2,3-Dihydroxy-3-methylpentanoate hydro-lyase | 2,3-Dihydroxy-3-methylvalerate -> H2O + 3MOP | cytosol | 4.2.1.9 | peg_2422 | -
3-Isopropylmalate:NAD+ oxidoreductase | NAD + 3-Isopropylmalate <-> NADH + H+ + 2-isopropyl-3-oxosuccinate | cytosol | 1.1.1.85 | peg_182 | -
2-Oxo-4-methyl-3-carboxypentanoate decarboxylation | H+ + 2-isopropyl-3-oxosuccinate -> CO2 + 4MOP | cytosol | - | none (spontaneous) | -
(R)-2,3-Dihydroxy-3-methylbutanoate:NADP+ oxidoreductase | 2,3-Dihydroxy-isovalerate + NADP <-> NADPH + H+ + 2-Oxo-3-hydroxyisovalerate | cytosol | 1.1.1.86 | peg_1059 | -

Genes: peg_1673, GAP, peg_1059, peg_2422, peg_183, peg_184, peg_182